L_lactis_3A (DriesClose/Validation-PaRMMoSaHN): alkane biosynthesis II
Organism: an organism or community that the file does not name
33 reactions and 1 gene.

reaction | equation | compartment | EC | gene rule | PMID
rxn00873_c0: Butanoate:CoA ligase (AMP-forming) | ATP + CoA + Butyrate => PPi + H+ + AMP + Butyryl-CoA | cytosol | 6.2.1.2, 6.2.1.3 | EABAIN_03965 | -
rxn00947_c0: Palmitate:CoA ligase (AMP-forming) | ATP + CoA + Palmitate => PPi + H+ + AMP + Palmitoyl-CoA | cytosol | 6.2.1.2, 6.2.1.3 | EABAIN_03965 | -
rxn05247_c0: FACOAL140(ISO) | ATP + CoA + fa1 => PPi + AMP + fa1coa | cytosol | 6.2.1.2, 6.2.1.3 | EABAIN_03965 | -
rxn05248_c0: FACOAL150(anteiso) | ATP + CoA + fa4 => PPi + AMP + fa4coa | cytosol | 6.2.1.2, 6.2.1.3 | EABAIN_03965 | -
rxn05249_c0: FACOAL150(ISO) | ATP + CoA + fa3 => PPi + AMP + fa3coa | cytosol | 6.2.1.2, 6.2.1.3 | EABAIN_03965 | -
rxn05250_c0: FACOAL160(ISO) | ATP + CoA + fa6 => PPi + AMP + fa6coa | cytosol | 6.2.1.2, 6.2.1.3 | EABAIN_03965 | -
rxn05251_c0: FACOAL170(anteiso) | ATP + CoA + fa12 => PPi + AMP + fa12coa | cytosol | 6.2.1.2, 6.2.1.3 | EABAIN_03965 | -
rxn05252_c0: FACOAL170(ISO) | ATP + CoA + fa11 => PPi + AMP + fa11coa | cytosol | 6.2.1.2, 6.2.1.3 | EABAIN_03965 | -
rxn05736_c0: acyl-coenzyme A ligase | ATP + CoA + Myristic acid => PPi + H+ + AMP + Myristoyl-CoA | cytosol | 6.2.1.2, 6.2.1.3 | EABAIN_03965 | -
rxn08448_c0: fatty-acid-CoA ligase (decanoate transport via vectoral Co-A coupling) | ATP [cytosol] + CoA [cytosol] + H+ [extracellular space] + Decanoate [extracellular space] => PPi [cytosol] + 2 H+ [cytosol] + AMP [cytosol] + Decanoyl-CoA [cytosol] | several | 6.2.1.2, 6.2.1.3 | EABAIN_03965 | -
rxn08449_c0: fatty-acid-CoA ligase (dodecanoate transport via vectoral Co-A coupling) | ATP [cytosol] + CoA [cytosol] + H+ [extracellular space] + ddca [extracellular space] => PPi [cytosol] + 2 H+ [cytosol] + AMP [cytosol] + Lauroyl-CoA [cytosol] | several | 6.2.1.2, 6.2.1.3 | EABAIN_03965 | -
rxn08450_c0: fatty-acid-CoA ligase (tetradecanoate transport via vectoral Co-A coupling) | ATP [cytosol] + CoA [cytosol] + H+ [extracellular space] + Myristic acid [extracellular space] => PPi [cytosol] + 2 H+ [cytosol] + AMP [cytosol] + Myristoyl-CoA [cytosol] | several | 6.2.1.2, 6.2.1.3 | EABAIN_03965 | -
rxn08451_c0: fatty-acid-CoA ligase (tetradecenoate transport via vectoral Co-A coupling) | ATP [cytosol] + CoA [cytosol] + H+ [extracellular space] + tetradecenoate [extracellular space] => PPi [cytosol] + H+ [cytosol] + AMP [cytosol] + Tetradecenoyl-CoA [cytosol] | several | 6.2.1.2, 6.2.1.3 | EABAIN_03965 | -
rxn08452_c0: fatty-acid-CoA ligase (hexadecanoate transport via vectoral Co-A coupling) | ATP [cytosol] + CoA [cytosol] + H+ [extracellular space] + Palmitate [extracellular space] => PPi [cytosol] + 2 H+ [cytosol] + AMP [cytosol] + Palmitoyl-CoA [cytosol] | several | 6.2.1.2, 6.2.1.3 | EABAIN_03965 | -
rxn08453_c0: fatty-acid-CoA ligase (hexadecenoate transport via vectoral Co-A coupling) | ATP [cytosol] + CoA [cytosol] + H+ [extracellular space] + hexadecenoate [extracellular space] => PPi [cytosol] + H+ [cytosol] + AMP [cytosol] + Hexadecenoyl-CoA [cytosol] | several | 6.2.1.2, 6.2.1.3 | EABAIN_03965 | -
rxn08454_c0: fatty-acid-CoA ligase (octadecanoate transport via vectoral Co-A coupling) | ATP [cytosol] + CoA [cytosol] + H+ [extracellular space] + ocdca [extracellular space] => PPi [cytosol] + 2 H+ [cytosol] + AMP [cytosol] + strcoa [cytosol] | several | 6.2.1.2, 6.2.1.3 | EABAIN_03965 | -
rxn08455_c0: fatty-acid-CoA ligase (octadecenoate transport via vectoral Co-A coupling) | ATP [cytosol] + CoA [cytosol] + H+ [extracellular space] + octadecenoate [extracellular space] => PPi [cytosol] + H+ [cytosol] + AMP [cytosol] + Octadecenoyl-CoA [cytosol] | several | 6.2.1.2, 6.2.1.3 | EABAIN_03965 | -
rxn08456_c0: fatty-acid-CoA ligase (hexanoate transport via vectoral Co-A coupling) | ATP [cytosol] + CoA [cytosol] + H+ [extracellular space] + Hexanoate [extracellular space] => PPi [cytosol] + 2 H+ [cytosol] + AMP [cytosol] + Hexanoyl-CoA [cytosol] | several | 6.2.1.2, 6.2.1.3 | EABAIN_03965 | -
rxn08457_c0: fatty-acid-CoA ligase (octanoate transport via vectoral Co-A coupling) | ATP [cytosol] + CoA [cytosol] + H+ [extracellular space] + octanoate [extracellular space] => PPi [cytosol] + 2 H+ [cytosol] + AMP [cytosol] + Octanoyl-CoA [cytosol] | several | 6.2.1.2, 6.2.1.3 | EABAIN_03965 | -
rxn09444_c0: octanoyl-CoA ligase | ATP + CoA + octanoate => PPi + H+ + AMP + Octanoyl-CoA | cytosol | 6.2.1.2, 6.2.1.3 | EABAIN_03965 | -
rxn09447_c0: fatty-acid--CoA ligase (octadecynoate) | ATP + CoA + octadecynoate => PPi + AMP + Octadecynoyl-CoA | cytosol | 6.2.1.2, 6.2.1.3 | EABAIN_03965 | -
rxn09449_c0: acyl-coenzyme A ligase | ATP + CoA + ocdca => PPi + H+ + AMP + strcoa | cytosol | 6.2.1.2, 6.2.1.3 | EABAIN_03965 | -
rxn09452_c0: acyl-coenzyme A ligase | ATP + CoA + ddca => PPi + H+ + AMP + Lauroyl-CoA | cytosol | 6.2.1.2, 6.2.1.3 | EABAIN_03965 | -
rxn09453_c0: fatty-acid--CoA ligase (decanoate), peroxisomal | ATP + CoA + Decanoate => PPi + H+ + AMP + Decanoyl-CoA | cytosol | 6.2.1.2, 6.2.1.3 | EABAIN_03965 | -
rxn10019_c0: fatty-acid--CoA ligase (Iso-C16:1) | ATP + CoA + Fatty acid (Iso-C16:1) <=> PPi + H+ + AMP + Iso-C16:1 CoA | cytosol | 6.2.1.2, 6.2.1.3 | EABAIN_03965 | -
rxn10020_c0: fatty-acid--CoA ligase (anteiso-C17:1) | ATP + CoA + Fatty acid (Anteiso-C17:1) <=> PPi + H+ + AMP + Anteiso-C17:1 CoA | cytosol | 6.2.1.2, 6.2.1.3 | EABAIN_03965 | -
rxn10021_c0: fatty-acid--CoA ligase (Iso-C17:1) | ATP + CoA + Fatty acid (Iso-C17:1) <=> PPi + H+ + AMP + Iso-C17:1 CoA | cytosol | 6.2.1.2, 6.2.1.3 | EABAIN_03965 | -
rxn10404_c0: fatty-acid--CoA ligase (Iso-C14:0) | ATP + CoA + fa1 => PPi + AMP + Iso-C14:0 CoA | cytosol | 6.2.1.2, 6.2.1.3 | EABAIN_03965 | -
rxn10405_c0: fatty-acid--CoA ligase (anteiso-C15:0) | ATP + CoA + fa4 => PPi + AMP + Anteiso-C15:0 CoA | cytosol | 6.2.1.2, 6.2.1.3 | EABAIN_03965 | -
rxn10406_c0: fatty-acid--CoA ligase (Iso-C15:0) | ATP + CoA + fa3 => PPi + AMP + Iso-C15:0 CoA | cytosol | 6.2.1.2, 6.2.1.3 | EABAIN_03965 | -
rxn10407_c0: fatty-acid--CoA ligase (Iso-C16:0) | ATP + CoA + fa6 => PPi + AMP + Iso-C16:0 CoA | cytosol | 6.2.1.2, 6.2.1.3 | EABAIN_03965 | -
rxn10409_c0: fatty-acid--CoA ligase (Iso-C17:0) | ATP + CoA + fa11 => PPi + AMP + Iso-C17:0 CoA | cytosol | 6.2.1.2, 6.2.1.3 | EABAIN_03965 | -
rxn12282_c0: acyl coa transferase (c18:1(c9)) | ATP + CoA + Oleate => PPi + H+ + AMP + cis-octadec-9-enoyl-coa | cytosol | 6.2.1.2, 6.2.1.3 | EABAIN_03965 | -